N-Glycan biosynthesis in Desulfovibrio salexigens (strain ATCC 14822 / DSM 2638 / NCIB 8403 / VKM B-1763)
Subsystem of Path2Models BMID000000141452, a genome-scale metabolic model of Desulfovibrio salexigens (strain ATCC 14822 / DSM 2638 / NCIB 8403 / VKM B-1763). It holds 1 reaction and 1 gene.
The model assigns no subsystems; reactions are grouped by the KEGG pathway of their KEGG reaction, so a group may be only a fragment of its pathway. Arrows are two-way because the pipeline did not curate directions.

1. R05976_c, EC 2.4.99.18
   Dolichyl diphosphate + MNXM9288 <-> Protein asparagine + MNXM9308  (intracellular)
   Genes: Desal_3646